Cardiolipin Biosynthesis CL(18:4(6Z,9Z,12Z,15Z)/18:2(9Z,12Z)/22:5(4Z,7Z,10Z,13Z,16Z)/16:0) (SMP0660565)

Organism: Rattus norvegicus
Category: Metabolite Pathway / Metabolic

Description
Cardiolipin (CL) is an important component of the inner mitochondrial membrane where it constitutes about 20% of the total lipid composition. It is essential for the optimal function of numerous enzymes that are involved in mitochondrial energy metabolism (Wikipedia). Cardiolipin biosynthesis occurs mainly in the mitochondria, but there also exists an alternative synthesis route for CDP-diacylglycerol that takes place in the endoplasmic reticulum. This second route may supplement this pathway. All membrane-localized enzymes are coloured dark green in the image. First, dihydroxyacetone phosphate (or glycerone phosphate) from glycolysis is used by the cytosolic enzyme glycerol-3-phosphate dehydrogenase [NAD(+)] to synthesize sn-glycerol 3-phosphate. Second, the mitochondrial outer membrane enzyme glycerol-3-phosphate acyltransferase esterifies an acyl-group to the sn-1 position of sn-glycerol 3-phosphate to form 1-acyl-sn-glycerol 3-phosphate (lysophosphatidic acid or LPA). Third, the enzyme 1-acyl-sn-glycerol-3-phosphate acyltransferase converts LPA into phosphatidic acid (PA or 1,2-diacyl-sn-glycerol 3-phosphate) by esterifying an acyl-group to the sn-2 position of the glycerol backbone. PA is then transferred to the inner mitochondrial membrane to continue cardiolipin synthesis. Fourth, magnesium-dependent phosphatidate cytidylyltransferase catalyzes the conversion of PA into CDP-diacylglycerol. Fifth, CDP-diacylglycerol--glycerol-3-phosphate 3-phosphatidyltransferase synthesizes phosphatidylglycerophosphate (PGP). Sixth, phosphatidylglycerophosphatase and protein-tyrosine phosphatase dephosphorylates PGP to form phosphatidylglycerol (PG). Last, cardiolipin synthase catalyzes the synthesis of cardiolipin by transferring a phosphatidyl group from a second CDP-diacylglycerol to PG. It requires a divalent metal cation cofactor.

References
PMID 15057822, PMID 22673903, PMID 15489334, PMID 15632090